Geraniol degradation in Bacillus cereus W
Subsystem of AGORA2 Bacillus cereus W, a genome-scale metabolic model of Bacillus cereus W, version 2.01. It holds 3 reactions and 7 genes.

1. geranyl-diphosphate diphosphate-lyase [(3R)-linalool-forming]
   Geranyl diphosphate + H2O <-> (3R)-Linalool + Diphosphate  (cytosol)
   Genes: WP_000684755.1 or BCW_RS08650

2. geranial:NAD+ oxidoreductase
   H2O + NAD+ + trans-Citral <-> Geranic acid + 2 H+ + NADH  (cytosol)
   Genes: WP_038357156.1 or BCW_RS10750

3. 3-hydroxy-5-methylhex-4-enoyl-CoA:NAD+ oxidoreductase
   3-Hydroxy-5-methylhex-4-enoyl-CoA + NAD+ <-> 5-Methyl-3-oxo-4-hexenoyl-CoA + H+ + NADH  (cytosol)
   Genes: WP_000486385.1 or BCW_RS04695 or BCW_RS01545